gapfilled_cpd11463_c0 (C-CoMP-STC/GEM-mit1002): Citrate cycle (TCA cycle)
Organism: an organism or community that the file does not name
12 reactions and 12 genes.
The model file names no subsystems; reactions are grouped by the subsystem or pathway that their identifiers have in BiGG, VMH, KEGG or MetaCyc, so a group may be only a fragment of its pathway.

- NAD + L-Malate <-> NADH + Oxaloacetate + H+ in the cytosol. (S)-malate:NAD+ oxidoreductase (EC 1.1.1.299, 1.1.1.37), encoded by 3380.
- H2O + Acetyl-CoA + Oxaloacetate -> CoA + H+ + Citrate in the cytosol. acetyl-CoA:oxaloacetate C-acetyltransferase (thioester-hydrolysing) (EC 2.3.3.1, 2.3.3.16, 2.3.3.3), encoded by 1864.
- Citrate <-> H2O + cis-Aconitate in the cytosol. citrate hydro-lyase (cis-aconitate-forming) (EC 4.2.1.3, 4.2.1.4), encoded by 747 or 754 or 362.
- Isocitrate <-> H2O + cis-Aconitate in the cytosol. isocitrate hydro-lyase (cis-aconitate-forming) (EC 4.2.1.3), encoded by 747 or 754 or 362.
- ATP + CoA + Succinate -> ADP + Phosphate + Succinyl-CoA in the cytosol. Succinate:CoA ligase (ADP-forming) (EC 6.2.1.5), encoded by 1872 and 1871.
- Succinyl-CoA + Dihydrolipoamide <-> CoA + S-Succinyldihydrolipoamide in the cytosol. succinyl-CoA:enzyme N6-(dihydrolipoyl)lysine S-succinyltransferase (EC 2.3.1.61), encoded by 1870.
- Lipoamide + 3-Carboxy-1-hydroxypropyl-ThPP <-> TPP + S-Succinyldihydrolipoamide in the cytosol. 3-Carboxy-1-hydroxypropyl-ThPP:lipoamde (EC 1.2.4.2), encoded by 1869.
- 2-Oxoglutarate + TPP + H+ -> CO2 + 3-Carboxy-1-hydroxypropyl-ThPP in the cytosol. 2-Oxoglutarate:Thiamin diphosphate 2-oxidoreductase(decarboxylating (EC 1.2.4.2), encoded by 1869.
- L-Malate <-> H2O + Fumarate in the cytosol. (S)-malate hydro-lyase (fumarate-forming) (EC 4.2.1.2), encoded by 1930 or 3061.
- NADP + Isocitrate <-> NADPH + H+ + Oxalosuccinate in the cytosol. Isocitrate:NADP+ oxidoreductase (decarboxylating) (EC 1.1.1.42), encoded by 1754.
- H+ + Oxalosuccinate -> CO2 + 2-Oxoglutarate in the cytosol. oxalosuccinate carboxy-lyase (2-oxoglutarate-forming) (EC 1.1.1.42, 4.1.1.-), encoded by 1754.
- NAD + Isocitrate -> NADH + CO2 + 2-Oxoglutarate in the cytosol. Isocitrate:NAD+ oxidoreductase (decarboxylating) (EC 1.1.1.286, 1.1.1.41), no gene assigned.